iCY1106 (ModelSEED/ModelSEEDDatabase): Xenobiotics Biodegradation and Metabolism:Benzoate degradation
Organism: an organism or community that the file does not name
3 reactions and 3 genes.

1. acetyl-CoA C-acyltransferase, EC 2.3.1.16
   coenzyme a + 3-oxoadipyl-coa <-> acetyl coenzyme a + succinyl coenzyme a  (mitochondrion)
   Genes: MA-189-293

2. acetyl-CoA C-acyltransferase, EC 2.3.1.16
   coenzyme a + 3-oxoadipyl-coa <-> acetyl coenzyme a + succinyl coenzyme a  (cytoplasm)
   Genes: (MA-189-293) or (MA-072-257)

3. 3-hydroxybutyryl-CoA dehydrogenase, EC 1.1.1.157
   nicotinamide adenine dinucleotide phosphate + (S)-3-Hydroxybutanoyl-CoA <-> H+ + NADPH + acetoacetyl coenzyme a  (cytoplasm)
   Genes: MA-173-156

Genes: MA-189-293, MA-072-257, MA-173-156